84112.437 (emmamglass/ProbioticsAndWomensHealth): Drug metabolism - cytochrome P450
Organism: Eggerthella lenta
4 reactions and 2 genes.
The model file names no subsystems; reactions are grouped by the subsystem or pathway that their identifiers have in BiGG, VMH, KEGG or MetaCyc, so a group may be only a fragment of its pathway.
The model names genes by KEGG entries, such as ele:Elen_2478. These are probably homologs, not this organism's own genes.

1. 2-phenyl-1,3-propanediol monocarbamate:NAD+ oxidoreductase, EC 1.1.1.1
   2-Phenyl-1,3-propanediol monocarbamate + NAD <-> 3-Carbamoyl-2-phenylpropionaldehyde + NADH + H+  (cytosol)
   Genes: ele:Elen_2478

2. 4-hydroxy-5-phenyltetrahydro-1,3-oxazin-2-one:NAD+ oxidoreductase, EC 1.1.1.1
   4-Hydroxy-5-phenyltetrahydro-1,3-oxazin-2-one + NAD -> 5-Phenyl-1,3-oxazinane-2,4-dione + NADH + H+  (cytosol)
   Genes: ele:Elen_2478

3. alcophosphamide:NAD+ oxidoreductase, EC 1.1.1.1
   Aldophosphamide + NADH + H+ <-> Alcophosphamide + NAD  (cytosol)
   Genes: ele:Elen_2478

4. 4-Glutathionyl Cyclophosphamide Hydrolase, EC 2.5.1.18
   GSH + Aldophosphamide <-> 4-Glutathionyl cyclophosphamide + H2O  (cytosol)
   Genes: gei:GEI7407_0628

Genes: ele:Elen_2478, gei:GEI7407_0628